One subsystem of 161 (SBRG/bigg_models), a genome-scale metabolic model of an organism or community that the file does not name: 18 reactions.

reaction | equation | compartment | EC | gene rule | PMID
Citrate transport via succinate antiport (periplasm) | Succinate [cytosol] + Citrate [periplasm] → Citrate [cytosol] + Succinate [periplasm] | several | - | - | -
Butyrate transport via proton symport, reversible (periplasm) | Butyrate (n-C4:0) [periplasm] + H+ [periplasm] ⇌ H+ [cytosol] + Butyrate (n-C4:0) [cytosol] | several | - | - | -
Psicoselysine transport via proton symport (periplasm) | psicoselysine [periplasm] + H+ [periplasm] → H+ [cytosol] + psicoselysine [cytosol] | several | - | - | -
3-(3-hydroxyphenyl)propionate transport via proton symport, reversible (periplasm) | H+ [periplasm] + 3-(3-hydroxy-phenyl)propionate [periplasm] ⇌ H+ [cytosol] + 3-(3-hydroxy-phenyl)propionate [cytosol] | several | - | - | -
Cytosine transport in via proton symport (periplasm) | H+ [periplasm] + Cytosine [periplasm] → H+ [cytosol] + Cytosine [cytosol] | several | - | - | -
D-galactonate transport via proton symport (periplasm) | D-Galactonate [periplasm] + H+ [periplasm] → H+ [cytosol] + D-Galactonate [cytosol] | several | - | - | -
2-O-alpha-mannosyl-D-glycerate transport via PEP:Pyr PTS (periplasm) | 2(alpha-D-Mannosyl)-D-glycerate [periplasm] + Phosphoenolpyruvate [cytosol] → Pyruvate [cytosol] + 2(alpha-D-Mannosyl-6-phosphate)-D-glycerate [cytosol] | several | - | - | -
L-xylulose transport in via proton symport (periplasm) | L-Xylulose [periplasm] + H+ [periplasm] → H+ [cytosol] + L-Xylulose [cytosol] | several | - | - | -
D-allose transport via ABC system (periplasm) | ATP [cytosol] + D-Allose [periplasm] + H2O [cytosol] → Phosphate [cytosol] + H+ [cytosol] + ADP [cytosol] + D-Allose [cytosol] | several | - | - | -
S-methylmethionine permease (periplasm) | S-Methyl-L-methionine [periplasm] + H+ [periplasm] → S-Methyl-L-methionine [cytosol] + H+ [cytosol] | several | - | - | -
Cyanate transport via proton symport (periplasm) | Cyanate [periplasm] + H+ [periplasm] → H+ [cytosol] + Cyanate [cytosol] | several | - | - | -
Acetoacetate transport via proton symport  (periplasm) | Acetoacetate [periplasm] + H+ [periplasm] ⇌ H+ [cytosol] + Acetoacetate [cytosol] | several | - | - | -
CYTDt2rpp | Cytidine [periplasm] + H+ [periplasm] ⇌ H+ [cytosol] + Cytidine [cytosol] | several | - | - | -
Xanthosine transport via proton symport (periplasm) | Xanthosine [periplasm] + H+ [periplasm] ⇌ H+ [cytosol] + Xanthosine [cytosol] | several | - | - | -
L-idonate transport via proton symport, reversible (periplasm) | L-Idonate [periplasm] + H+ [periplasm] ⇌ H+ [cytosol] + L-Idonate [cytosol] | several | 3.6.3 | - | -
5-Dehydro-D-gluconate transport via proton symport, reversible (periplasm) | 5-Dehydro-D-gluconate [periplasm] + H+ [periplasm] ⇌ H+ [cytosol] + 5-Dehydro-D-gluconate [cytosol] | several | - | - | -
URIt2rpp | H+ [periplasm] + Uridine [periplasm] ⇌ H+ [cytosol] + Uridine [cytosol] | several | - | - | -
3-hydroxycinnamic acid transport via proton symport, reversible (periplasm) | 3-hydroxycinnamic acid [periplasm] + H+ [periplasm] ⇌ H+ [cytosol] + 3-hydroxycinnamic acid [cytosol] | several | - | - | -

Subsystem: Inner Membrane